Cardiolipin Biosynthesis CL(i-12:0/i-24:0/i-24:0/a-21:0) (SMP0054924, PW055832)

Organism: Homo sapiens
Category: Disease

Summary
Cardiolipin (CL) is an important component of the inner mitochondrial membrane where it constitutes about 20% of the total lipid composition. It is essential for the optimal function of numerous enzymes that are involved in mitochondrial energy metabolism. (Wikipedia) Cardiolipin biosynthesis occurs mainly in the mitochondria, but there also exists an alternative synthesis route for CDP-diacylglycerol that takes place in the endoplasmic reticulum. This second route may supplement this pathway. All membrane-localized enzymes are coloured dark green in the image. First, dihydroxyacetone phosphate (or glycerone phosphate) from glycolysis is used by the cytosolic enzyme glycerol-3-phosphate dehydrogenase [NAD(+)] to synthesize sn-glycerol 3-phosphate. Second, the mitochondrial outer membrane enzyme glycerol-3-phosphate acyltransferase esterifies an acyl-group to the sn-1 position of sn-glycerol 3-phosphate to form 1-acyl-sn-glycerol 3-phosphate (lysophosphatidic acid or LPA). Third, the enzyme 1-acyl-sn-glycerol-3-phosphate acyltransferase converts LPA into phosphatidic acid (PA or 1,2-diacyl-sn-glycerol 3-phosphate) by esterifying an acyl-group to the sn-2 position of the glycerol backbone. PA is then transferred to the inner mitochondrial membrane to continue cardiolipin synthesis. Fourth, magnesium-dependent phosphatidate cytidylyltransferase catalyzes the conversion of PA into CDP-diacylglycerol. Fifth, CDP-diacylglycerol--glycerol-3-phosphate 3-phosphatidyltransferase synthesizes phosphatidylglycerophosphate (PGP). Sixth, phosphatidylglycerophosphatase and protein-tyrosine phosphatase dephosphorylates PGP to form phosphatidylglycerol (PG). Last, cardiolipin synthase catalyzes the synthesis of cardiolipin by transferring a phosphatidyl group from a second CDP-diacylglycerol to PG. It requires a divalent metal cation cofactor. Newly synthesized cardiolipins undergo remodeling, a process carried out by the enzyme tafazzin. A mutated tafazzin gene disrupts this post-synthetic remodeling and causes Barth syndrome (BTHS), an X-linked human disease (PMID: 16973164). BTHS patients seem to lack acyl specificity and consequently, many potential cardiolipin species can exist (PMID: 16226238).

Steps
1. NADH + Dihydroxyacetone phosphate + Hydrogen Ion => NAD + Glycerol 3-phosphate; enzyme: Glycerol-3-phosphate dehydrogenase [NAD(+)], cytoplasmic (GPD1)
2. Isododecanoyl-CoA + Glycerol 3-phosphate => Coenzyme A + LPA(i-12:0/0:0); enzyme: Glycerol-3-phosphate acyltransferase 1, mitochondrial (GPAM)
3. LPA(i-12:0/0:0) + Isotetracosanoyl-CoA => Coenzyme A + PA(i-12:0/i-24:0); enzyme: 1-acyl-sn-glycerol-3-phosphate acyltransferase epsilon (AGPAT5)
4. PA(i-12:0/i-24:0) + Cytidine triphosphate => CDP-DG(i-12:0/i-24:0) + Pyrophosphate; enzyme: Phosphatidate cytidylyltransferase 2 (CDS2); EC 2.7.7.41
5. CDP-DG(i-12:0/i-24:0) + Glycerol 3-phosphate => Cytidine monophosphate + PGP(i-12:0/i-24:0); enzyme: CDP-diacylglycerol--glycerol-3-phosphate 3-phosphatidyltransferase, mitochondrial (PGS1); EC 2.7.8.5
6. Water + PGP(i-12:0/i-24:0) => PG(i-12:0/i-24:0) + Phosphate; enzyme: Phosphatidylglycerophosphatase and protein-tyrosine phosphatase 1 (PTPMT1)
7. PG(i-12:0/i-24:0) + CDP-DG(i-24:0/a-21:0) => Cytidine monophosphate + CL(i-12:0/i-24:0/i-24:0/a-21:0); enzyme: Cardiolipin synthase (CRLS1)

Linked pathways
Glycolysis via Dihydroxyacetone phosphate

Proteins
Phosphatidate cytidylyltransferase 2 (CDS2, O95674); Cardiolipin synthase (CRLS1, Q9UJA2); CDP-diacylglycerol--glycerol-3-phosphate 3-phosphatidyltransferase, mitochondrial (PGS1, Q32NB8); Glycerol-3-phosphate acyltransferase 1, mitochondrial (GPAM, Q9HCL2); Glycerol-3-phosphate dehydrogenase [NAD(+)], cytoplasmic (GPD1, P21695); Phosphatidylglycerophosphatase and protein-tyrosine phosphatase 1 (PTPMT1, Q8WUK0); 1-acyl-sn-glycerol-3-phosphate acyltransferase epsilon (AGPAT5, Q9NUQ2)

Metabolites
CDP-DG(i-12:0/i-24:0); CDP-DG(i-24:0/a-21:0); CL(i-12:0/i-24:0/i-24:0/a-21:0); Coenzyme A; Cytidine monophosphate; Cytidine triphosphate; Dihydroxyacetone phosphate; Glycerol 3-phosphate; Hydrogen Ion; Isododecanoyl-CoA; Isotetracosanoyl-CoA; LPA(i-12:0/0:0); NAD; NADH; PA(i-12:0/i-24:0); PG(i-12:0/i-24:0); PGP(i-12:0/i-24:0); Phosphate; Pyrophosphate; Water

References
PMID 16678169, PMID 21173190, PMID 22409430, PMID 18238778, PMID 16460752, PMID 24549054, PMID 7772607, PMID 14702039, PMID 17974005